# Cardiolipin Biosynthesis CL(18:1(9Z)/22:5(7Z,10Z,13Z,16Z,19Z)/14:0/18:4(6Z,9Z,12Z,15Z)) (PW299159)

Organism: Mus musculus
Category: Metabolic
Propagated by homology from PW217773

## Description
Cardiolipin (CL) is an important component of the inner mitochondrial membrane where it constitutes about 20% of the total lipid composition. It is essential for the optimal function of numerous enzymes that are involved in mitochondrial energy metabolism (Wikipedia). Cardiolipin biosynthesis occurs mainly in the mitochondria, but there also exists an alternative synthesis route for CDP-diacylglycerol that takes place in the endoplasmic reticulum. This second route may supplement this pathway. All membrane-localized enzymes are coloured dark green in the image. First, dihydroxyacetone phosphate (or glycerone phosphate) from glycolysis is used by the cytosolic enzyme glycerol-3-phosphate dehydrogenase [NAD(+)] to synthesize sn-glycerol 3-phosphate. Second, the mitochondrial outer membrane enzyme glycerol-3-phosphate acyltransferase esterifies an acyl-group to the sn-1 position of sn-glycerol 3-phosphate to form 1-acyl-sn-glycerol 3-phosphate (lysophosphatidic acid or LPA). Third, the enzyme 1-acyl-sn-glycerol-3-phosphate acyltransferase converts LPA into phosphatidic acid (PA or 1,2-diacyl-sn-glycerol 3-phosphate) by esterifying an acyl-group to the sn-2 position of the glycerol backbone. PA is then transferred to the inner mitochondrial membrane to continue cardiolipin synthesis. Fourth, magnesium-dependent phosphatidate cytidylyltransferase catalyzes the conversion of PA into CDP-diacylglycerol. Fifth, CDP-diacylglycerol--glycerol-3-phosphate 3-phosphatidyltransferase synthesizes phosphatidylglycerophosphate (PGP). Sixth, phosphatidylglycerophosphatase and protein-tyrosine phosphatase dephosphorylates PGP to form phosphatidylglycerol (PG). Last, cardiolipin synthase catalyzes the synthesis of cardiolipin by transferring a phosphatidyl group from a second CDP-diacylglycerol to PG. It requires a divalent metal cation cofactor.

## Proteins
Glycerol-3-phosphate dehydrogenase [NAD(+)], cytoplasmic (Gpd1, P13707); Glycerol-3-phosphate dehydrogenase [NAD(+)], cytoplasmic (Gpd1, Q5DTS5); 1-Acyl-sn-glycerol-3-phosphate acyltransferase epsilon (Agpat5, Q9D1E8); 1-acyl-sn-glycerol-3-phosphate acyltransferase epsilon (Agpat5, Q8CGN6); Phosphatidate cytidylyltransferase 2 (Cds2, Q99L43); Phosphatidate cytidylyltransferase 2 (Cds2, Q6NSU1); CDP-diacylglycerol--glycerol-3-phosphate 3-phosphatidyltransferase, mitochondrial (Pgs1, Q8BHF7); CDP-diacylglycerol--glycerol-3-phosphate 3-phosphatidyltransferase, mitochondrial (Pgs1, Q8R4R7); Phosphatidylglycerophosphatase and protein-tyrosine phosphatase 1 (Ptpmt1, Q66GT5); Phosphatidylglycerophosphatase and protein-tyrosine phosphatase 1 (Ptpmt1, Q9D622); Glycerol-3-phosphate acyltransferase; Cardiolipin synthase

## Genes in the diagram
Gpam, Crls1

## Metabolites
CDP-DG(18:1(9Z)/22:5(7Z,10Z,13Z,16Z,19Z)); Clupanodonoyl-CoA; Coenzyme A; Cytidine monophosphate; Cytidine triphosphate; Dihydroxyacetone phosphate; Glycerol 3-phosphate; Hydrogen Ion; LysoPA(18:1(9Z)/0:0); NAD; NADH; Oleoyl-CoA; PA(18:1(9Z)/22:5(7Z,10Z,13Z,16Z,19Z)); PG(16:0/16:0); PGP(18:1(9Z)/22:5(7Z,10Z,13Z,16Z,19Z)); Phosphate; Pyrophosphate; Water

## Reactions among these elements
1. Dihydroxyacetone phosphate + NADH => Glycerol 3-phosphate + NAD; catalyst: Glycerol-3-phosphate dehydrogenase [NAD(+)], cytoplasmic (Gpd1)
2. Oleoyl-CoA + Glycerol 3-phosphate => Coenzyme A + LysoPA(18:1(9Z)/0:0); catalyst: Glycerol-3-phosphate acyltransferase (Gpam), glycerol-3-phosphate acyltransferase
3. LysoPA(18:1(9Z)/0:0) + Clupanodonoyl-CoA => PA(18:1(9Z)/22:5(7Z,10Z,13Z,16Z,19Z)) + Coenzyme A; catalyst: 1-Acyl-sn-glycerol-3-phosphate acyltransferase epsilon (Agpat5)
4. Cytidine triphosphate + PA(18:1(9Z)/22:5(7Z,10Z,13Z,16Z,19Z)) => Pyrophosphate + CDP-DG(18:1(9Z)/22:5(7Z,10Z,13Z,16Z,19Z)); catalyst: Phosphatidate cytidylyltransferase 2 (Cds2)
5. CDP-DG(18:1(9Z)/22:5(7Z,10Z,13Z,16Z,19Z)) + Glycerol 3-phosphate => PGP(18:1(9Z)/22:5(7Z,10Z,13Z,16Z,19Z)) + Cytidine monophosphate; catalyst: CDP-diacylglycerol--glycerol-3-phosphate 3-phosphatidyltransferase, mitochondrial (Pgs1)